Glutathione metabolism in Saccharomyces cerevisiae S288C
Subsystem of Model Exported from COBRA Toolbox (hongzhonglu/yeast_GEM_multi_omics_analysis), a genome-scale metabolic model of Saccharomyces cerevisiae S288C. It holds 13 reactions and 21 genes.

1. hydrogen peroxide reductase (thioredoxin)
   H+ + hydrogen peroxide + TRX1 -> 2 H2O + TRX1 disulphide  (cytoplasm)
   Genes: (TRX2 [YGR209C] and AHP1 [YLR109W]) or (TRX1 [YLR043C] and AHP1 [YLR109W])
   Note: MetaNetX ID curated (PR #220) | model.S(608,437) curated (PR #222)

2. thioredoxin reductase (NADPH)
   NADPH + TRX1 disulphide -> NADP(+) + TRX1  (cytoplasm)
   Genes: (TRR1 [YDR353W] and TRX2 [YGR209C]) or (TRR1 [YDR353W] and TRX1 [YLR043C]) or TRR1 [YDR353W]
   Note: alternative MetaNetX ID MNXR137353 (PR #220) | model.S(601,796) curated (PR #222)

3. Glutathione S-transferase 1 (EC 2.5.1.18) (GST-I)
   RX + glutathione <-> HX + R-S-glutathione  (cytoplasm)
   Genes: GTT1 [YIR038C]
   Note: added after new annotation (PR #142) | MetaNetX ID curated (PR #220)

4. Cys-Gly metallodipeptidase DUG1 (EC 3.4.13.-) (Deficient in utilization of glutathione protein 1) (GSH degradosomal complex subunit DUG1)
   H2O + R-S-Cysteinylglycine <-> L-glycine + S-Substituted L-cysteine  (cytoplasm)
   Genes: DUG1 [YFR044C]
   Note: added after new annotation (PR #142)

5. glutathione synthetase
   ATP + L-gamma-glutamyl-L-cysteine + L-glycine -> ADP + glutathione + H+ + phosphate  (cytoplasm)
   Genes: GSH2 [YOL049W]

6. g-glutamyltransferase
   glutathione + L-alanine -> L-cysteinylglycine + L-gamma-glutamyl-L-alanine  (cytoplasm)
   Genes: ECM38 [YLR299W]

7. L-cysteinylglycine dipeptidase
   H2O + L-cysteinylglycine <-> L-cysteine + L-glycine  (cytoplasm)
   Genes: DUG1 [YFR044C]
   Note: added after new annotation (PR #142)

8. gamma-glutamylcysteine synthetase
   ATP + L-cysteine + L-glutamate -> ADP + H+ + L-gamma-glutamyl-L-cysteine + phosphate  (cytoplasm)
   Genes: GSH1 [YJL101C]

9. glutathione peridoxase
   2 glutathione + hydrogen peroxide -> glutathione disulfide + 2 H2O  (cytoplasm)
   Genes: URE2 [YNL229C] or GPX2 [YBR244W] or GRX1 [YCL035C] or GRX2 [YDR513W] or HYR1 [YIR037W] or GPX1 [YKL026C]
   Note: rxnDirection curated (PR #227)

10. glutathione oxidoreductase
   glutathione disulfide + H+ + NADPH -> 2 glutathione + NADP(+)  (cytoplasm)
   Genes: (GRX1 [YCL035C] and GLR1 [YPL091W]) or (GRX3 [YDR098C] and GLR1 [YPL091W]) or (GRX2 [YDR513W] and GLR1 [YPL091W]) or (GRX4 [YER174C] and GLR1 [YPL091W])

11. S-adenosylmethioninamine:cadaverine 3-aminopropyltransferase
   S-adenosylmethioninamine + cadaverine -> 5'-S-methyl-5'-thioadenosine + H+ + aminopropylcadaverine  (cytoplasm)
   Genes: SPE3 [YPR069C] or SPE4 [YLR146C]
   Note: New rxns from databases curation (PR #304)

12. glutathione oxidoreductase
   glutathione disulfide + H+ + NADPH -> 2 glutathione + NADP(+)  (cytoplasm)
   Genes: GRX5 [YPL059W] and GLR1 [YPL091W]

13. glutathione peroxidase, mitochondria
   2 glutathione + hydrogen peroxide -> glutathione disulfide + 2 H2O  (cytoplasm)
   Genes: GRX5 [YPL059W]
   Note: rxnDirection curated (PR #227)

Genes: ECM38, GSH1, GRX1, GLR1, GRX3, GRX2, GRX4, GRX5, URE2, GPX2, HYR1, GPX1, GSH2, TRX2, AHP1, TRX1, TRR1, GTT1, DUG1, SPE3, SPE4